One subsystem of sve_target_model_sco_complete (kaist-sbml/gem), a genome-scale metabolic model of an organism or community that the file does not name: 5 reactions.

1. glycerol-3-phosphate cytidylyltransferase, EC 2.7.7.39
   CTP + H+ + Glycerol 3-phosphate => Diphosphate + CDPglycerol  (cytoplasm)

2. glycerol teichoic acid synthesis (no sub, n=25)
   UDP-N-acetyl-D-mannosamine + 25 CDPglycerol + N-Acetyl-D-glucosamine => 26 H+ + UDP + glycerol teichoic acid (n=25), unlinked, unsubstituted + 25 CMP  (cytoplasm)

3. glycerol techoic acid synthesis (D-ala, n=25)
   UDP-N-acetyl-D-mannosamine + 25 CDPglycerol + 25 ATP + 25 D-Alanine + N-Acetyl-D-glucosamine => 25 Diphosphate + 26 H+ + 25 CMP + UDP + glycerol teichoic acid (n=25), unlinked, D-ala substituted + 25 AMP  (cytoplasm)

4. glycerol teichoic acid synthesis (n=25, glucose sub)
   UDP-N-acetyl-D-mannosamine + 25 CDPglycerol + 25 UDPglucose + N-Acetyl-D-glucosamine => 26 UDP + glycerol teichoic acid (n=25), unlinked, glucose substituted + 51 H+ + 25 CMP  (cytoplasm)

5. Tag O reaction for initiation of teichoic acid
   UDP-N-acetyl-D-glucosamine + 2 H2O => UMP + 2 H+ + Phosphate + N-Acetyl-D-glucosamine  (cytoplasm)

Subsystem: Teichoic Acid Biosynthesis